SRR9222396.asm1 (Gibbons-Lab/2021_microbiome_course_data): Transport of unknown mechanism
Organism: an organism or community that the file does not name
5 reactions and 1 gene.
The model file names no subsystems; reactions are grouped by the subsystem or pathway that their identifiers have in BiGG, VMH, KEGG or MetaCyc, so a group may be only a fragment of its pathway.

1. Acetamide transport, extracellular
   Acetamide [extracellular space] => Acetamide [cytosol]

2. Release of biotin across the basolatral membrane
   Biotin [cytosol] <=> Biotin [extracellular space]
   Genes: k141_238_26

3. IBTOLt
   Isobutanol [cytosol] => Isobutanol [extracellular space]

4. Succinate transport via diffusion
   Succinate [extracellular space] <=> Succinate [cytosol]

5. Thiamine transprot (passive - red blood cell)
   Thiamin [extracellular space] <=> Thiamin [cytosol]